Glycolysis / Gluconeogenesis in Veillonella montpellierensis DSM 17217
Subsystem of EMBL GEMs Veillonella montpellierensis DSM 17217, a genome-scale metabolic model of Veillonella montpellierensis DSM 17217. It holds 12 reactions and 13 genes.
The model file names no subsystems; reactions are grouped by the subsystem or pathway that their identifiers have in BiGG, VMH, KEGG or MetaCyc, so a group may be only a fragment of its pathway.

1. Enolase, EC 4.2.1.11
   D-Glycerate 2-phosphate <=> H2O + Phosphoenolpyruvate  (cytosol)
   Genes: WP_028257317.1

2. Pyruvate kinase, EC 2.7.1.40
   ADP + H+ + Phosphoenolpyruvate => ATP + Pyruvate  (cytosol)
   Genes: WP_028258204.1

3. L-lactate dehydrogenase, EC 1.1.1.27
   L-Lactate + NAD+ <=> H+ + NADH + Pyruvate  (cytosol)
   Genes: WP_028257788.1

4. Phosphoenolpyruvate synthase, EC 2.7.9.2
   ATP + H2O + Pyruvate => AMP + 2 H+ + Phosphoenolpyruvate + Phosphate  (cytosol)
   Genes: WP_028257269.1

5. Fructose-bisphosphate aldolase, EC 4.1.2.13
   D-Fructose 1,6-bisphosphate <=> Dihydroxyacetone phosphate + Glyceraldehyde 3-phosphate  (cytosol)
   Genes: WP_028256879.1

6. Triose-phosphate isomerase, EC 5.3.1.1
   Dihydroxyacetone phosphate <=> Glyceraldehyde 3-phosphate  (cytosol)
   Genes: WP_028257314.1 or WP_028257315.1

7. Glyceraldehyde-3-phosphate dehydrogenase, EC 1.2.1.59
   Glyceraldehyde 3-phosphate + NAD+ + Phosphate <=> 3-Phospho-D-glyceroyl phosphate + H+ + NADH  (cytosol)
   Genes: WP_028257313.1

8. Glyceraldehyde-3-phosphate dehydrogenase (NAD(P)+) (phosphorylating), EC 1.2.1.59
   3-Phospho-D-glyceroyl phosphate + H+ + NADPH => Glyceraldehyde 3-phosphate + NADP+ + Phosphate  (cytosol)
   Genes: WP_028257313.1

9. Phosphoglycerate kinase, EC 2.7.2.3
   3-Phospho-D-glycerate + ATP <=> 3-Phospho-D-glyceroyl phosphate + ADP  (cytosol)
   Genes: WP_028257314.1

10. Fructose-bisphosphatase, EC 3.1.3.11
   D-Fructose 1,6-bisphosphate + H2O => D-Fructose 6-phosphate + Phosphate  (cytosol)
   Genes: WP_028258144.1

11. Glucose-6-phosphate isomerase, EC 5.3.1.9
   D-Glucose 6-phosphate <=> D-Fructose 6-phosphate  (cytosol)
   Genes: WP_028256972.1

12. Phosphoglycerate mutase, EC 5.4.2.12
   D-Glycerate 2-phosphate <=> 3-Phospho-D-glycerate  (cytosol)
   Genes: WP_028257316.1 or WP_028257705.1 or WP_028257785.1

Genes: WP_028257317.1, WP_028256879.1, WP_028258144.1, WP_028257313.1, WP_028257788.1, WP_028256972.1, WP_028257314.1, WP_028257316.1, WP_028257705.1, WP_028257785.1, WP_028257269.1, WP_028258204.1, WP_028257315.1